N-glycan degradation in Escherichia coli IHE3034
Subsystem of AGORA2 Escherichia coli IHE3034, a genome-scale metabolic model of Escherichia coli IHE3034, version 2.01. It holds 8 reactions and 9 genes.

1. CMP-N-acetylneuraminate:alpha-N-acetylneuraminyl-2,3-beta-D-galactoside alpha-2,8-N-acetylneuraminyltransferase (ANANBGANANT)
   CMP-N-acetyl-beta-neuraminate(2-) + alpha-N-acetylneuraminosyl-(2->3)-beta-D-galactosyl-(1->4)-beta-D-glucosylceramide(1-) <-> CMP + GD3 + H+  (cytosol)
   Genes: WP_000347226.1 or ECOK1_RS02085

2. CMP-N-acetylneuraminate:alpha-N-acetylneuraminyl-2,3-beta-D-galactoside alpha-2,8-N-acetylneuraminyltransferase (ANANGAANT)
   alpha-N-Acetylneuraminyl-2,3-beta-D-galactosyl-R + CMP-N-acetyl-beta-neuraminate(2-) <-> alpha-N-Acetylneuraminyl-2,8-alpha-N-acetylneuraminyl-2,3-beta-D- galactosyl-R + CMP + H+  (cytosol)
   Genes: ECOK1_RS02085 or WP_000347226.1

3. Acylneuraminyl hydrolase (ANH)
   N-acetylneuraminate + GT1b <-> GQ1 + H2O  (cytosol)
   Genes: WP_000871492.1

4. Acylneuraminyl hydrolase (ANMNLH)
   N-acetylneuraminate + D-galactosyl-N-acylsphingosine + H+ <-> N-Acetylneuraminyl-Galactosylceramide + H2O  (cytosol)
   Genes: WP_000871492.1

5. beta-L-galactose-1-phosphate phosphohydrolase (BGALPPH)
   D-galactopyranose 1-phosphate + H2O <-> L-Galactose + phosphate  (cytosol)
   Genes: WP_014639481.1

6. Dolichyl-beta-D-mannosyl-phosphate dolichylphosphohydrolase (DCLMPDOH)
   Dolichyl phosphate D-mannose, human liver homolog + 10 H2O <-> dolichyl phosphate(2-) + 10 H+ + 10 D-Mannose  (cytosol)
   Genes: WP_001329855.1

7. D-Galactosyl-N-acetyl-D-galactosaminyl-(N-acetylneuraminyl)-D- galactosyl-D-glucosylceramide galactohydrolase (GAGDGGCGH)
   ganglioside GM1 + H2O <-> N-Acetyl-D-galactosaminyl-1,4-beta-N-acetylneuraminyl-2,3-alpha-D- galactosyl-1,4-beta-D-glucosylceramide + D-Galactose  (cytosol)
   Genes: ECOK1_RS01770 or WP_000177872.1

8. UDP-alpha-D-galactose:D-galactosyl-(1->4)-beta-D-glucosyl-R 3-beta-galactosyltransferase (GALGGT)
   D-Galactosyl-1,4-beta-D-glucosyl-R + UDP-D-galactose(2-) <-> D-Galactosyl-1,3-beta-D-galactosyl-1,4-beta-D-glucosyl-R + H+ + UDP  (cytosol)
   Genes: ECOK1_RS00965 or WP_000139678.1